Valine, leucine and isoleucine biosynthesis in Streptococcus gordonii
Subsystem of 1302.83 (emmamglass/PATHGENN), a genome-scale metabolic model of Streptococcus gordonii. It holds 17 reactions and 10 genes.
The model file names no subsystems; reactions are grouped by the subsystem or pathway that their identifiers have in BiGG, VMH, KEGG or MetaCyc, so a group may be only a fragment of its pathway.
Gene identifiers with a prefix, such as sgo:SGO_0528, appear to be sequence matches in KEGG and can belong to other species.

reaction | equation | compartment | EC | gene rule | PMID
rxn31783_c: (R)-2,3-Dihydroxy-3-methylbutanoate:NADP+ oxidoreductase | NADP + 2,3-Dihydroxy-isovalerate <-> NADPH + H+ + 2-Oxo-3-hydroxyisovalerate | cytosol | 1.1.1.86 | sgo:SGO_0528 | -
rxn32500_c: (S)-2-Acetolactate methylmutase | (2S)-2-hydroxy-2-methyl-3-oxobutanoate <-> 2-Oxo-3-hydroxyisovalerate | cytosol | 1.1.1.86, 5.4.99.3 | sgo:SGO_0528 | -
rxn31982_c: (R)-2,3-Dihydroxy-3-methylpentanoate:NADP+ oxidoreductase | 2,3-Dihydroxy-3-methylvalerate + NADP <-> NADPH + H+ + (R)-3-Hydroxy-3-methyl-2-oxopentanoate | cytosol | 1.1.1.86 | sgo:SGO_0528 | -
rxn32798_c: (S)-2-Aceto-2-hydroxybutanoate:NADP+ oxidoreductase (isomerizing) | 2-Aceto-2-hydroxybutanoate <-> (R)-3-Hydroxy-3-methyl-2-oxopentanoate | cytosol | 1.1.1.86, 5.4.99.3 | sgo:SGO_0528 | -
rxn27818_c: Dihydroxy-Acid Dehydratase | 2,3-Dihydroxy-3-methylvalerate -> 3MOP + H2O | cytosol | 4.2.1.9 | sgo:SGO_2064 | -
rxn30334_c: (S)-2-acetolactate pyruvate-lyase (carboxylating) | 2 Pyruvate + H+ -> CO2 + (2S)-2-hydroxy-2-methyl-3-oxobutanoate | cytosol | 2.2.1.6, 4.1.3.18 | sgo:SGO_0527 or sgo:SGO_0526 | -
rxn35351_c: (R)-2,3-Dihydroxy-3-methylbutanoate:NADP+ oxidoreductase (isomerizing) | (2S)-2-hydroxy-2-methyl-3-oxobutanoate + NADPH + H+ <-> (2R)-2,3-dihydroxy-3-methylbutanoate + NADP | cytosol | 1.1.1.86 | sgo:SGO_0528 | -
rxn35527_c: (R)-2,3-Dihydroxy-3-methylbutanoate hydro-lyase | (2R)-2,3-dihydroxy-3-methylbutanoate -> 3-Methyl-2-oxobutanoate + H2O | cytosol | 4.2.1.9 | sgo:SGO_2064 | -
rxn30151_c: 2-Isopropylmalate Synthase | H2O + Acetyl-CoA + 3-Methyl-2-oxobutanoate -> 2-Isopropylmalate + CoA + H+ | cytosol | 2.3.3.13, 4.1.3.12 | sgo:SGO_0906 | -
rxn27543_c: Isopropylmalate Isomerase | 2-Isopropylmalate <-> H2O + 2-Isopropylmaleate | cytosol | 4.2.1.33 | ssa:SSA_0981 or ssa:SSA_0980 | -
rxn33015_c: Isopropylmalate Isomerase | 3-Isopropylmalate <-> 2-Isopropylmaleate + H2O | cytosol | 4.2.1.33 | ssa:SSA_0981 or ssa:SSA_0980 | -
rxn29946_c: Valine--Pyruvate Aminotransferase | Pyruvate + L-Valine <-> L-Alanine + 3-Methyl-2-oxobutanoate | cytosol | 2.6.1.66 | lrn:CMV25_06685 or sgo:SGO_0429 | -
rxn32196_c: (R)-2-Methylmalate Hydro-Lyase | D-Citramalate <-> H2O + Citraconate | cytosol | 4.2.1.35 | ssa:SSA_0981 or ssa:SSA_0980 | -
rxn33387_c: 2-methylmaleate hydratase | Citraconate + H2O <-> D-erythro-3-Methylmalate | cytosol | - | ssa:SSA_0981 or ssa:SSA_0980 | -
rxn32091_c: (2R,3S)-3-methylmalate:NAD+ oxidoreductase | NAD + D-erythro-3-Methylmalate -> NADH + CO2 + 2-Oxobutyrate | cytosol | 1.1.1.85 | ssa:SSA_0977 | -
rxn27667_c: Acetolactate Synthase | Pyruvate + H+ + 2-Oxobutyrate <-> CO2 + 2-Aceto-2-hydroxybutanoate | cytosol | 2.2.1.6 | sgo:SGO_0527 or sgo:SGO_0526 | -
rxn37956_c: (2R,3S)-3-isopropylmalate:NAD+ oxidoreductase | NAD + 3-Isopropylmalate <-> 2-isopropyl-3-oxosuccinate + NADH + H+ | cytosol | 1.1.1.85 | ssa:SSA_0977 | -